Degradation of aromatic compounds - Diaphorina citri (Asian citrus psyllid)
KEGG pathway dci01220
Organism: Diaphorina citri (Asian citrus psyllid) (Eukaryotes > Animals > Insects > other Insecta)
Projected from a reference pathway through KEGG orthologs, so not all of it need apply to this organism.
Class: Pathway map

Microorganisms are known to be capable of degrading diverse chemical substances including man-made chemicals in the environment that are mostly aromatic compounds. This diagram illustrates combination patterns of reaction modules for biodegradation of aromatic compounds, consisting of three main types of ring dihydroxylation modules, followed by meta- or ortho-cleavage modules, together with an optional preprocessing module for converting methyl group to carboxyl group on the aromatic ring.

## Reactions
epsilon-Caprolactone => 6-Hydroxyhexanoic acid. epsilon-Caprolactone + H2O <=> 6-Hydroxyhexanoic acid (R03751, EC 3.1.1.17). Catalysed by gluconolactonase: 103512145.
6-Hydroxyhexanoic acid => Adipate semialdehyde. 6-Hydroxyhexanoic acid + NADP+ <=> Adipate semialdehyde + NADPH + H+ (R05231, EC 1.1.1.2). Catalysed by alcohol dehydrogenase (NADP+): 103513597.
1-Hydroxymethylnaphthalene => 1-Naphthaldehyde. 1-Hydroxymethylnaphthalene + NAD+ <=> 1-Naphthaldehyde + NADH + H+ (R06917, EC 1.1.1.1). Catalysed by S-(hydroxymethyl)glutathione dehydrogenase / alcohol dehydrogenase: Fdh (103513050).
(2-Naphthyl)methanol => 2-Naphthaldehyde. (2-Naphthyl)methanol + NAD+ <=> 2-Naphthaldehyde + NADH + H+ (R06927, EC 1.1.1.1). Catalysed by S-(hydroxymethyl)glutathione dehydrogenase / alcohol dehydrogenase: Fdh.
